blankName (saracardoso/Metabolic_Models): Drug metabolism (part 4 of 4)
Organism: Homo sapiens
572 reactions and 55 genes.

reaction | equation | compartment | EC | gene rule | PMID
MAR12483: efflux of AM1A (cyclosporine) into portal blood | AM1A (cyclosporine) [cytosol] -> AM1A (cyclosporine) [extracellular] | several | - | - | 8849485, 1389941, 8361996, 8595701 Closed in the default model.
MAR12484: formation of AM1AL-cyclosporine in hepatocytes | NADP+ + AM1 (cyclosporine) -> H+ + NADPH + AM1AL (cyclosporine) | cytosol | - | - | 8361996, 2568911, 10503812 Closed in the default model.
MAR12485: efflux of AM1AL-cyclosporine into bile | ATP [cytosol] + H2O [cytosol] + AM1AL (cyclosporine) [cytosol] -> ADP [cytosol] + H+ [cytosol] + Pi [cytosol] + AM1AL (cyclosporine) [extracellular] | several | - | - | 1788988, 8361996, 8595701, 3276417 Closed in the default model.
MAR12486: efflux of AM1AL (cyclosporine) into portal blood | AM1AL (cyclosporine) [cytosol] -> AM1AL (cyclosporine) [extracellular] | several | - | - | 8849485, 1389941, 8361996, 8595701 Closed in the default model.
MAR12931: AM1ALCSitr | AM1AL (cyclosporine) [cytosol] -> AM1AL (cyclosporine) [endoplasmic reticulum] | several | - | - | - Closed in the default model.
MAR12487: demethylation of AM1c9 to AM1c4N9 in hepatocytes (alternative mechanism) | H+ + SAH + AM1c9 (cyclosporine) -> SAM + AM1c4N9 (cyclosporine) | cytosol | - | - | 8595701, 8361996 Closed in the default model.
MAR12488: efflux of AM1c4N9-cyclosporine into bile | ATP [cytosol] + H2O [cytosol] + AM1c4N9 (cyclosporine) [cytosol] -> ADP [cytosol] + H+ [cytosol] + Pi [cytosol] + AM1c4N9 (cyclosporine) [extracellular] | several | - | - | 1788988, 8361996, 8595701, 3276417 Closed in the default model.
MAR12489: oxidation of AM1c to AM1c9 in hepatocytes (alternative mechanism) | H+ + NADPH + O2 + AM1c (cyclosporine) -> H2O + NADP+ + AM1c9 (cyclosporine) | endoplasmic reticulum | - | - | 8595701, 8361996 Closed in the default model.
MAR12932: AM1C9CSitr | AM1c9 (cyclosporine) [endoplasmic reticulum] -> AM1c9 (cyclosporine) [cytosol] | several | - | - | - Closed in the default model.
MAR12490: efflux of AM1c9-cyclosporine into bile | ATP [cytosol] + H2O [cytosol] + AM1c9 (cyclosporine) [cytosol] -> ADP [cytosol] + H+ [cytosol] + Pi [cytosol] + AM1c9 (cyclosporine) [extracellular] | several | - | - | 8361996, 8595701, 3276417, 1788988 Closed in the default model.
MAR12491: efflux of AM1c9-cyclosporine into hepatic vein | AM1c9 (cyclosporine) [cytosol] -> AM1c9 (cyclosporine) [extracellular] | several | - | - | 8361996, 8595701, 3276417, 1788988 Closed in the default model.
MAR12492: oxidation of cyclosporine to AM1c in hepatocytes | H+ + NADPH + O2 + cyclosporine -> H2O + NADP+ + AM1c (cyclosporine) | endoplasmic reticulum | - | - | 8361996, 2568911, 10503812 Closed in the default model.
MAR12495: glucuronidation of AM1c in hepatocytes | UDP-glucuronate + AM1c (cyclosporine) -> H+ + UDP + AM1c-glucuronide (cyclosporine) | endoplasmic reticulum | - | - | 8361996 Closed in the default model.
MAR13015: AM1CCSitr | AM1c (cyclosporine) [endoplasmic reticulum] -> AM1c (cyclosporine) [cytosol] | several | - | - | - Closed in the default model.
MAR12493: efflux of AM1c-cyclosporine into bile | ATP [cytosol] + H2O [cytosol] + AM1c (cyclosporine) [cytosol] -> ADP [cytosol] + H+ [cytosol] + Pi [cytosol] + AM1c (cyclosporine) [extracellular] | several | - | - | 8361996, 8595701, 3276417, 1788988 Closed in the default model.
MAR12494: efflux of AM1c-cyclosporine into hepatic vein | AM1c (cyclosporine) [cytosol] -> AM1c (cyclosporine) [extracellular] | several | - | - | 8361996, 8595701, 3276417, 1788988 Closed in the default model.
MAR12497: oxidation of cyclosporine to AM1 in hepatocytes | H+ + NADPH + O2 + cyclosporine -> H2O + NADP+ + AM1 (cyclosporine) | endoplasmic reticulum | 1.14.13.-, 1.14.14.1 | CYP3A5 or CYP3A4 | 8361996, 2568911, 10503812 Closed in the default model.
MAR13024: AM1CSAitr | AM1 (cyclosporine) [endoplasmic reticulum] -> AM1 (cyclosporine) [cytosol] | several | - | - | - Closed in the default model.
MAR12498: efflux of AM1 (cyclosporine) into portal blood | AM1 (cyclosporine) [cytosol] -> AM1 (cyclosporine) [extracellular] | several | - | - | 8849485, 1389941, 8361996, 8595701 Closed in the default model.
MAR12525: efflux of AM1-cyclosporine into bile | ATP [cytosol] + H2O [cytosol] + AM1 (cyclosporine) [cytosol] -> ADP [cytosol] + H+ [cytosol] + Pi [cytosol] + AM1 (cyclosporine) [extracellular] | several | - | - | 8361996, 8595701, 3276417, 1788988 Closed in the default model.
MAR12499: demethylation of AM9 to AM4N9 in hepatocytes | H+ + SAH + AM9 (cyclosporine) -> SAM + AM4N9 (cyclosporine) | cytosol | - | - | 8361996, 2568911, 10503812 Closed in the default model.
MAR12501: efflux of AM4N9-cyclosporine into hepatic vein | AM4N9 (cyclosporine) [cytosol] -> AM4N9 (cyclosporine) [extracellular] | several | - | - | 8361996, 8595701, 3276417, 1788988 Closed in the default model.
MAR12502: efflux of AM4N9-cyclosporine into bile | ATP [cytosol] + H2O [cytosol] + AM4N9 (cyclosporine) [cytosol] -> ADP [cytosol] + H+ [cytosol] + Pi [cytosol] + AM4N9 (cyclosporine) [extracellular] | several | - | - | 8361996, 8595701, 3276417, 1788988 Closed in the default model.
MAR12500: oxidation of AM4N to AM4N9 in hepatocytes | H+ + NADPH + O2 + AM4N (cyclosporine) -> H2O + NADP+ + AM4N9 (cyclosporine) | endoplasmic reticulum | - | - | 8361996, 2568911, 10503812 Closed in the default model.
MAR12934: AM4N9CSitr | AM4N9 (cyclosporine) [endoplasmic reticulum] -> AM4N9 (cyclosporine) [cytosol] | several | - | - | - Closed in the default model.
MAR12503: demethylation of cyclosporine to AM4N in hepatocytes | H+ + SAH + cyclosporine -> SAM + AM4N (cyclosporine) | cytosol | - | - | 8361996, 2568911, 10503812 Closed in the default model.
MAR12504: efflux of AM4N-cyclosporine into bile | ATP [cytosol] + H2O [cytosol] + AM4N (cyclosporine) [cytosol] -> ADP [cytosol] + H+ [cytosol] + Pi [cytosol] + AM4N (cyclosporine) [extracellular] | several | - | - | 8361996, 8595701, 3276417, 1788988 Closed in the default model.
MAR12505: efflux of AM4N (cyclosporine) into portal blood | AM4N (cyclosporine) [cytosol] -> AM4N (cyclosporine) [extracellular] | several | - | - | 8849485, 1389941, 8361996, 8595701 Closed in the default model.
MAR12935: AM4NCSitr | AM4N (cyclosporine) [cytosol] -> AM4N (cyclosporine) [endoplasmic reticulum] | several | - | - | - Closed in the default model.
MAR12506: oxidation of cyclosporine to AM9 in hepatocytes | H+ + NADPH + O2 + cyclosporine -> H2O + NADP+ + AM9 (cyclosporine) | endoplasmic reticulum | 1.14.13.-, 1.14.14.1 | CYP3A5 or CYP3A4 | 8361996, 2568911, 10503812 Closed in the default model.
MAR13025: AM9CSAitr | AM9 (cyclosporine) [endoplasmic reticulum] -> AM9 (cyclosporine) [cytosol] | several | - | - | - Closed in the default model.
MAR12507: efflux of AM9-cyclosporine into bile | ATP [cytosol] + H2O [cytosol] + AM9 (cyclosporine) [cytosol] -> ADP [cytosol] + H+ [cytosol] + Pi [cytosol] + AM9 (cyclosporine) [extracellular] | several | - | - | 8361996, 8595701, 3276417, 1788988 Closed in the default model.
MAR12508: efflux of AM9 (cyclosporine) into portal blood | AM9 (cyclosporine) [cytosol] -> AM9 (cyclosporine) [extracellular] | several | - | - | 8849485, 1389941, 8361996, 8595701 Closed in the default model.
MAR12530: excretion of carboxy-gliclazide into bile | ATP [cytosol] + H2O [cytosol] + carboxy-gliclazide [cytosol] -> ADP [cytosol] + H+ [cytosol] + Pi [cytosol] + carboxy-gliclazide [extracellular] | several | - | - | 1794262 Closed in the default model.
MAR12531: oxidation of methyl-hydroxy-gliclazide to carboxy-gliclazide in hepatocytes | O2 + Methyl-hydroxy-gliclazide -> H+ + H2O + carboxy-gliclazide | endoplasmic reticulum | - | - | 18204476, 1794262, 17517049, 8825191, 3984386 Closed in the default model.
MAR12938: CRGLZitr | carboxy-gliclazide [endoplasmic reticulum] -> carboxy-gliclazide [cytosol] | several | - | - | - Closed in the default model.
MAR12532: excretion of carboxy-gliclazide into hepatic vein | carboxy-gliclazide [cytosol] -> carboxy-gliclazide [extracellular] | several | - | - | 8825191 Closed in the default model.
MAR12533: hydroxylation of cerivastatin-M1 to M24 in hepatocytes | H+ + NADPH + O2 + cerivastatin-M1 -> H2O + NADP+ + cerivastatin-M24 | endoplasmic reticulum | 1.14.14.1, 1.14.13.- | CYP2C8 or CYP3A4 | 10976657, 12433802, 9172950, 10976657, 20739906, 9804052, 11129127 Closed in the default model.
MAR12941: CRVSM24itr | cerivastatin-M24 [endoplasmic reticulum] -> cerivastatin-M24 [cytosol] | several | - | - | - Closed in the default model.
MAR12547: efflux of cerivastatin-M24 into bile | ATP [cytosol] + H2O [cytosol] + cerivastatin-M24 [cytosol] -> ADP [cytosol] + H+ [cytosol] + Pi [cytosol] + cerivastatin-M24 [extracellular] | several | - | ABCG2 | - Closed in the default model.
MAR12548: exit of cerivastatin-M24 into hepatic vein | cerivastatin-M24 [cytosol] -> cerivastatin-M24 [extracellular] | several | - | - | 10976657 Closed in the default model.
MAR12534: exit of cerivastatin-M1 into hepatic vein | cerivastatin-M1 [cytosol] -> cerivastatin-M1 [extracellular] | several | - | - | 10976657 Closed in the default model.
MAR12535: demethylation of cerivastatin-M23 to M24 in hepatocytes | 2 H+ + NADPH + O2 + SAH + cerivastatin-M23 -> H2O2 + NADP+ + SAM + cerivastatin-M24 | endoplasmic reticulum | 1.14.14.1, 1.14.13.- | CYP2C8 or CYP3A4 | 10976657, 12433802, 9172950, 10976657, 20739906, 9804052, 11129127 Closed in the default model.
MAR12536: cerivastatin uptake by hepatocytes by active transport | ATP [cytosol] + H2O [cytosol] + cerivastatin [extracellular] -> ADP [cytosol] + H+ [cytosol] + Pi [cytosol] + cerivastatin [cytosol] | several | - | - | 10976657 Closed in the default model.
MAR12537: efflux of cerivastatin by P-gp or BCRP from the enterocytes into lumen | ATP [cytosol] + H2O [cytosol] + cerivastatin [cytosol] -> ADP [cytosol] + H+ [cytosol] + Pi [cytosol] + cerivastatin [extracellular] | several | 3.6.3.44 | ABCB1 or ABCG2 | 20103563 Closed in the default model.
MAR12550: cerivastatin uptake by enterocytes | cerivastatin [extracellular] -> cerivastatin [cytosol] | several | - | - | 10976657 Closed in the default model.
MAR12939: CRVSitr | cerivastatin [cytosol] -> cerivastatin [endoplasmic reticulum] | several | - | - | - Closed in the default model.
MAR12539: demethylation of cerivastatin to M1 in hepatocytes | 2 H+ + NADPH + O2 + SAH + cerivastatin -> H2O2 + NADP+ + SAM + cerivastatin-M1 | endoplasmic reticulum | 1.14.14.1, 1.14.13.- | CYP2C8 or CYP3A4 | 12433802, 9172950, 10976657, 20739906, 9804052, 11129127 Closed in the default model.
MAR12557: glucuronidation of cerivastatin-M1 | UDP-glucuronate + cerivastatin-M1 -> H+ + UDP + cerivastatin-M1-glucuronide | endoplasmic reticulum | 2.4.1.17 | UGT1A1 or UGT1A3 | 9172950, 11950779, 15801541
MAR12540: beta-glucuronidase of cerivastatin-M1-glucuronide to M1 form | H2O + cerivastatin-M1-glucuronide -> glucuronate + cerivastatin-M1 | endoplasmic reticulum | 3.2.1.31 | GUSB | 9172950, 11950779, 15801541
MAR12542: spontaneous conversion of glucuronide to cerivastatin-M22 in hepatocytes | SAM + cerivastatin-M1-glucuronide -> glucuronate + H+ + SAH + cerivastatin-M22 | endoplasmic reticulum | - | - | 9172950, 11950779, 15801541 Closed in the default model.
MAR12940: CRVSM22itr | cerivastatin-M22 [endoplasmic reticulum] -> cerivastatin-M22 [cytosol] | several | - | - | - Closed in the default model.
MAR12538: de-lactonization of cerivastatin-M22 to cerivastatin-M1 in hepatocytes | H+ + H2O + SAH + cerivastatin-M22 -> SAM + cerivastatin-M1 | cytosol | - | - | 9172950, 11950779, 15801541 Closed in the default model.
MAR12541: efflux of cerivastatin-M1 into bile | ATP [cytosol] + H2O [cytosol] + cerivastatin-M1 [cytosol] -> ADP [cytosol] + H+ [cytosol] + Pi [cytosol] + cerivastatin-M1 [extracellular] | several | - | ABCG2 | - Closed in the default model.
MAR12543: hydroxylation of cerivastatin to M23 in hepatocytes | H+ + NADPH + O2 + cerivastatin -> H2O + NADP+ + cerivastatin-M23 | endoplasmic reticulum | 1.14.14.1 | CYP2C8 | 12433802, 9172950, 10976657, 20739906, 9804052, 11129127 Closed in the default model.
MAR12558: glucuronidation of cerivastatin-M23 | UDP-glucuronate + cerivastatin-M23 -> H+ + UDP + cerivastatin-M23-glucuronide | endoplasmic reticulum | 2.4.1.17 | UGT1A1 or UGT1A3 | 9172950, 11950779, 15801541
MAR12544: beta-glucuronidase of cerivastatin-M23-glucuronide to M23 form | H2O + cerivastatin-M23-glucuronide -> glucuronate + cerivastatin-M23 | endoplasmic reticulum | 3.2.1.31 | GUSB | 9172950, 11950779, 15801541
MAR12549: spontaneous conversion of glucuronide to cerivastatin-M31 in hepatocytes | SAM + cerivastatin-M23-glucuronide -> glucuronate + H+ + SAH + cerivastatin-M31 | endoplasmic reticulum | - | - | 9172950, 11950779, 15801541 Closed in the default model.
MAR12551: cerivastatin uptake by hepatocytes | HCO3- [cytosol] + cerivastatin [extracellular] -> HCO3- [extracellular] + cerivastatin [cytosol] | several | - | SLCO1B1 | - Closed in the default model.
MAR12555: uptake of cyclosporine by the enterocytes | cyclosporine [extracellular] -> cyclosporine [cytosol] | several | - | - | 1540489 Closed in the default model.
MAR12556: efflux of cyclosporine by P-gp from the enterocytes into lumen | ATP [cytosol] + H2O [cytosol] + cyclosporine [cytosol] -> ADP [cytosol] + H+ [cytosol] + Pi [cytosol] + cyclosporine [extracellular] | several | 3.6.3.44 | ABCB1 | 20103563 Closed in the default model.
MAR12943: CSAitr | cyclosporine [cytosol] -> cyclosporine [endoplasmic reticulum] | several | - | - | - Closed in the default model.
MAR12566: excretion of dehydro-gliclazide into bile | ATP [cytosol] + H2O [cytosol] + dehydro-gliclazide [cytosol] -> ADP [cytosol] + H+ [cytosol] + Pi [cytosol] + dehydro-gliclazide [extracellular] | several | - | - | 1794262 Closed in the default model.
MAR12567: dehydrogenation of gliclazide to dehydro-gliclazide in hepatocytes | NADP+ + Gliclazide -> H+ + NADPH + dehydro-gliclazide | cytosol | - | - | 8825191 Closed in the default model.
MAR12568: excretion of dehydro-gliclazide into hepatic vein | dehydro-gliclazide [cytosol] -> dehydro-gliclazide [extracellular] | several | - | - | 8825191 Closed in the default model.
MAR12572: formation of epoxy derivative of tacrolimus in hepatocytes | 3 H+ + O2 + 3 SAH + Tacrolimus -> 3 SAM + 31-O-Desmethyl,19-Hydroxy,37, 39-Epoxy-tacrolimus | endoplasmic reticulum | - | - | 12190331, 7536652, 17965516, 16501005 Closed in the default model.
MAR12730: excretion of gliclazide into bile | ATP [cytosol] + H2O [cytosol] + Gliclazide [cytosol] -> ADP [cytosol] + H+ [cytosol] + Pi [cytosol] + Gliclazide [extracellular] | several | - | - | 1794262 Closed in the default model.
MAR12731: uptake of gliclazide into enterocytes | Gliclazide [extracellular] -> Gliclazide [cytosol] | several | - | - | 18844675, 1794262 Closed in the default model.
MAR12953: GLZitr | Gliclazide [cytosol] -> Gliclazide [endoplasmic reticulum] | several | - | - | - Closed in the default model.
MAR12790: oxidation of gliclazide to methyl-hydroxy-gliclazide in hepatocytes | H+ + NADPH + O2 + Gliclazide -> H2O + NADP+ + Methyl-hydroxy-gliclazide | endoplasmic reticulum | 1.14.13.-, 1.14.14.1 | CYP2C18 or CYP2C9 or CYP2C19 | 18204476, 1794262, 17517049, 8825191, 3984386 Closed in the default model.
MAR13017: MHGLZitr | Methyl-hydroxy-gliclazide [endoplasmic reticulum] -> Methyl-hydroxy-gliclazide [cytosol] | several | - | - | - Closed in the default model.
MAR12789: excretion of Methyl-hydroxy-gliclazide into bile | ATP [cytosol] + H2O [cytosol] + Methyl-hydroxy-gliclazide [cytosol] -> ADP [cytosol] + H+ [cytosol] + Pi [cytosol] + Methyl-hydroxy-gliclazide [extracellular] | several | - | - | 1794262 Closed in the default model.
MAR12791: excretion of Methyl-hydroxy-gliclazide into hepatic vein | Methyl-hydroxy-gliclazide [cytosol] -> Methyl-hydroxy-gliclazide [extracellular] | several | - | - | 8825191 Closed in the default model.
MAR12756: oxidation of losartan to active metabolite EXP3174 (M6) in hepatocytes | O2 + Losartan -> H+ + H2O + Losartan-E3174/ losartan-M6 | endoplasmic reticulum | 1.14.13.- | CYP2C9 or CYP3A4 | 16029066, 7736913, 1352222, 8529329, 7736926, 11408373 Closed in the default model.
MAR12765: glucuronidation of losartan-M6 to losartan-M4 in hepatocytes | UDP-glucuronate + Losartan-E3174/ losartan-M6 -> UDP + Losartan-M4 (glucuronide derivative) | endoplasmic reticulum | - | - | 16029066, 1352222, 18378273 Closed in the default model.
MAR13016: LST4EXPitr | Losartan-E3174/ losartan-M6 [endoplasmic reticulum] -> Losartan-E3174/ losartan-M6 [cytosol] | several | - | - | - Closed in the default model.
MAR12757: uptake of Losartan-E3174 into hepatocytes | chloride [cytosol] + Losartan-E3174/ losartan-M6 [extracellular] -> chloride [extracellular] + Losartan-E3174/ losartan-M6 [cytosol] | several | - | - | 12024214 Closed in the default model.
MAR12859: efflux of Torasemide-M1 into hepatic vein | chloride [extracellular] + Torasemide-M1 [cytosol] -> chloride [cytosol] + Torasemide-M1 [extracellular] | several | - | - | 9474471 Closed in the default model.
MAR12771: uptake of Losartan-N2-glucuronide / Losartan-M7 into hepatocytes | chloride [cytosol] + Losartan-N2-glucuronide / Losartan-M7 [extracellular] -> chloride [extracellular] + Losartan-N2-glucuronide / Losartan-M7 [cytosol] | several | - | - | 12024214 Closed in the default model.
MAR12861: efflux of Torasemide-M3 into hepatic vein | chloride [extracellular] + Torasemide-M3 [cytosol] -> chloride [cytosol] + Torasemide-M3 [extracellular] | several | - | - | 9474471 Closed in the default model.
MAR12772: uptake of losartan via antiport into enterocytes | chloride [cytosol] + Losartan [extracellular] -> chloride [extracellular] + Losartan [cytosol] | several | - | - | 12024214 Closed in the default model.
MAR12863: efflux of Torasemide-M5 into hepatic vein | chloride [extracellular] + Torasemide-M5 [cytosol] -> chloride [cytosol] + Torasemide-M5 [extracellular] | several | - | - | 9474471 Closed in the default model.
MAR12866: efflux of Torasemide into hepatic vein | chloride [extracellular] + Torasemide [cytosol] -> chloride [cytosol] + Torasemide [extracellular] | several | - | - | 9474471 Closed in the default model.
MAR12865: uptake of torasemide into enterocytes via antiport | HCO3- [cytosol] + Torasemide [extracellular] -> HCO3- [extracellular] + Torasemide [cytosol] | several | - | - | - Closed in the default model.
MAR12986: TMDitr | Torasemide [cytosol] -> Torasemide [endoplasmic reticulum] | several | - | - | - Closed in the default model.
MAR12860: tolyl methylhydroxylation of torasemide in hepatocytes | H+ + NADPH + O2 + Torasemide -> H2O + NADP+ + Torasemide-M1 | endoplasmic reticulum | 1.14.13.- | CYP2C9 | 7891318, 9474471, 15592327, 16969365, 19442083 Closed in the default model.
MAR12864: oxidation of torasemide-M1 to M5 in hepatocytes | O2 + Torasemide-M1 -> H+ + H2O + Torasemide-M5 | endoplasmic reticulum | 1.14.13.- | CYP2C9 | 7891318, 9474471, 15592327, 16969365, 19442083 Closed in the default model.
MAR12987: TMDM1itr | Torasemide-M1 [endoplasmic reticulum] -> Torasemide-M1 [cytosol] | several | - | - | - Closed in the default model.
MAR12862: hydroxylation of torasemide to torasemide-M3 in hepatocytes | H+ + NADPH + O2 + Torasemide -> H2O + NADP+ + Torasemide-M3 | endoplasmic reticulum | - | - | 7891318, 9474471, 15592327, 16969365, 19442083 Closed in the default model.
MAR12867: uptake of torasemide into hepatocytes via OAT1 | AKG [cytosol] + Na+ [extracellular] + Torasemide [extracellular] -> AKG [extracellular] + Na+ [cytosol] + Torasemide [cytosol] | several | - | SLC22A6 | 15039295, 16934049, 15592327, 10919840 Closed in the default model.
MAR12868: uptake of torasemide into enterocytes via diffusion | Torasemide [extracellular] -> Torasemide [cytosol] | several | - | - | - Closed in the default model.
MAR12760: efflux of losartan by P-gp from the enterocytes into lumen | ATP [cytosol] + H2O [cytosol] + Losartan [cytosol] -> ADP [cytosol] + H+ [cytosol] + Pi [cytosol] + Losartan [extracellular] | several | 3.6.3.44 | ABCB1 | 20103563 Closed in the default model.
MAR12773: uptake of losartan via diffusion into enterocytes | Losartan [extracellular] -> Losartan [cytosol] | several | - | - | 10725273, 18824524 Closed in the default model.
MAR12959: LSTNitr | Losartan [cytosol] -> Losartan [endoplasmic reticulum] | several | - | - | - Closed in the default model.
MAR12758: formation of losartan-N1-glucuronide in hepatocytes | UDP-glucuronate + Losartan -> UDP + Losartan-N1-glucuronide | endoplasmic reticulum | 2.4.1.17 | UGT1A10 | 18378273 Closed in the default model.
MAR12761: oxidation of losartan to Losartan-M1 in hepatocytes | H+ + NADPH + O2 + Losartan -> H2O + NADP+ + Losartan-M1 | endoplasmic reticulum | 1.14.13.- | CYP2C9 or CYP3A4 | 16029066, 1352222, 18378273 Closed in the default model.
MAR12763: oxidation of losartan to Losartan-M2 in hepatocytes | H+ + NADPH + O2 + Losartan -> H2O + NADP+ + Losartan-M2 | endoplasmic reticulum | 1.14.13.- | CYP2C9 or CYP3A4 | 16029066, 1352222, 18378273 Closed in the default model.
MAR12767: oxidation of losartan to Losartan-M5 in hepatocytes | H+ + NADPH + O2 + Losartan -> H2O + NADP+ + Losartan-M5 | endoplasmic reticulum | 1.14.13.- | CYP2C9 or CYP3A4 | 16029066, 1352222, 18378273 Closed in the default model.
MAR12770: glucuronidation of losartan to losartan-M7/Losartan-N2-glucuronide in hepatocytes | UDP-glucuronate + Losartan -> UDP + Losartan-N2-glucuronide / Losartan-M7 | endoplasmic reticulum | 2.4.1.17 | UGT2B7 or UGT2B17 or UGT1A9 or UGT1A1 or UGT1A8 or UGT1A10 or UGT1A3 or UGT1A7 or UGT1A4 | 16029066, 1352222, 18378273 Closed in the default model.
MAR12964: LSTNM7itr | Losartan-N2-glucuronide / Losartan-M7 [endoplasmic reticulum] -> Losartan-N2-glucuronide / Losartan-M7 [cytosol] | several | - | - | - Closed in the default model.
MAR12774: reconversion of open acid form to lactone form of lovastatin | ATP + lovastatin-hydroxyacid form -> AMP + PPi + lovastatin lactone form | cytosol | - | - | 11560866, 7905377, 11950779 Closed in the default model.
MAR12775: conversion of pro-durg lovastatin to active hydroxyacid form in hepatocytes | H2O + lovastatin lactone form -> H+ + lovastatin-hydroxyacid form | cytosol | 3.1.1.2 | PON3 | 9929499, 15772423, 1929403 Closed in the default model.
MAR12776: efflux of lovastatin acid by P-gp from the enterocytes into lumen | ATP [cytosol] + H2O [cytosol] + lovastatin-hydroxyacid form [cytosol] -> ADP [cytosol] + H+ [cytosol] + Pi [cytosol] + lovastatin-hydroxyacid form [extracellular] | several | 3.6.3.44 | ABCB1 | 20103563 Closed in the default model.
MAR12967: LVSTACIDitr | lovastatin-hydroxyacid form [cytosol] -> lovastatin-hydroxyacid form [endoplasmic reticulum] | several | - | - | - Closed in the default model.
MAR12777: hydroxylation of lovastatin-hydroxyacid form to 6-beta-hydroxy-lovastatin-acid form | H+ + NADPH + O2 + lovastatin-hydroxyacid form -> H2O + NADP+ + 6'-beta-hydroxy-lovastatin-acid form | endoplasmic reticulum | 1.14.13.-, 1.14.14.1 | CYP3A5 or CYP2C8 or CYP3A4 | 15998357 Closed in the default model.
MAR12916: 6HLVSTACIDitr | 6'-beta-hydroxy-lovastatin-acid form [endoplasmic reticulum] -> 6'-beta-hydroxy-lovastatin-acid form [cytosol] | several | - | - | - Closed in the default model.
MAR12778: hydroxylation of lovastatin-hydroxyacid form to 6-beta-hydroxy-lovastatin-acid form | H+ + NADPH + O2 + lovastatin-hydroxyacid form -> 2 H2O + NADP+ + 6'-exomethylene-lovastatin-acid form | endoplasmic reticulum | 1.14.13.-, 1.14.14.1 | CYP3A5 or CYP2C8 or CYP3A4 | 15998357 Closed in the default model.
MAR12919: 6MELVACIDitr | 6'-exomethylene-lovastatin-acid form [endoplasmic reticulum] -> 6'-exomethylene-lovastatin-acid form [cytosol] | several | - | - | - Closed in the default model.
MAR12782: efflux of lovastatin lactone by P-gp from the enterocytes into lumen | ATP [cytosol] + H2O [cytosol] + lovastatin lactone form [cytosol] -> ADP [cytosol] + H+ [cytosol] + Pi [cytosol] + lovastatin lactone form [extracellular] | several | 3.6.3.44 | ABCB1 | 20103563 Closed in the default model.
MAR12783: uptake of lovastatin by enterocytes | lovastatin lactone form [extracellular] -> lovastatin lactone form [cytosol] | several | - | - | 16714062 Closed in the default model.
MAR12965: LVSTitr | lovastatin lactone form [cytosol] -> lovastatin lactone form [endoplasmic reticulum] | several | - | - | - Closed in the default model.
MAR12779: oxidation of lovastatin to 3-hydroxy-lovastatin in hepatocytes | H+ + NADPH + O2 + lovastatin lactone form -> H2O + NADP+ + 3''-hydroxy-lovastatin lactone form | endoplasmic reticulum | 1.14.13.-, 1.14.14.1 | CYP3A5 or CYP2C8 or CYP3A4 | 1929403, 15998357, 11029845 Closed in the default model.
MAR12893: 3HLVSTitr | 3''-hydroxy-lovastatin lactone form [endoplasmic reticulum] -> 3''-hydroxy-lovastatin lactone form [cytosol] | several | - | - | - Closed in the default model.
MAR12780: oxidation of lovastatin to 6-beta-hydroxy-lovastatin in hepatocytes | H+ + NADPH + O2 + lovastatin lactone form -> H2O + NADP+ + 6'-beta-hydroxy-lovastatin lactone form | endoplasmic reticulum | 1.14.13.-, 1.14.14.1 | CYP3A5 or CYP2C8 or CYP3A4 | 1929403, 15998357, 11029845 Closed in the default model.
MAR12915: 6HLVSTitr | 6'-beta-hydroxy-lovastatin lactone form [endoplasmic reticulum] -> 6'-beta-hydroxy-lovastatin lactone form [cytosol] | several | - | - | - Closed in the default model.
MAR12781: oxidation of lovastatin to 6-exomethylene-lovastatin in hepatocytes | H+ + NADPH + O2 + lovastatin lactone form -> 2 H2O + NADP+ + 6'-exomethylene-lovastatin lactone form | endoplasmic reticulum | 1.14.13.-, 1.14.14.1 | CYP3A5 or CYP2C8 or CYP3A4 | 1929403, 15998357, 11029845 Closed in the default model.
MAR12920: 6MELVSTitr | 6'-exomethylene-lovastatin lactone form [endoplasmic reticulum] -> 6'-exomethylene-lovastatin lactone form [cytosol] | several | - | - | - Closed in the default model.
MAR12784: efflux of midazolam-glucuronide into hepatic vein | Midazolam-glucuronide [cytosol] -> Midazolam-glucuronide [extracellular] | several | - | - | 18256203, 7199324 Closed in the default model.
MAR12785: uptake of midazolam by enterocytes | Midazolam [extracellular] -> Midazolam [cytosol] | several | - | - | 17498391 Closed in the default model.
MAR12786: efflux of midazolam by P-gp from the enterocytes into lumen | ATP [cytosol] + H2O [cytosol] + Midazolam [cytosol] -> ADP [cytosol] + H+ [cytosol] + Pi [cytosol] + Midazolam [extracellular] | several | 3.6.3.44 | ABCB1 | 12751631 Closed in the default model.
MAR12968: MDZitr | Midazolam [cytosol] -> Midazolam [endoplasmic reticulum] | several | - | - | - Closed in the default model.
MAR12995: MDZGLChr | UDP-glucuronate + Midazolam -> UDP + Midazolam-glucuronide | endoplasmic reticulum | - | - | - Closed in the default model.
MAR12969: MDZGLCitr | Midazolam-glucuronide [endoplasmic reticulum] -> Midazolam-glucuronide [cytosol] | several | - | - | - Closed in the default model.
MAR12811: efflux of pitavastatin by BCRP from the enterocytes into lumen | ATP [cytosol] + H2O [cytosol] + pitavastatin [cytosol] -> ADP [cytosol] + H+ [cytosol] + Pi [cytosol] + pitavastatin [extracellular] | several | - | ABCG2 | - Closed in the default model.
MAR12820: uptake of pitavastatin by enterocytes | HCO3- [cytosol] + pitavastatin [extracellular] -> HCO3- [extracellular] + pitavastatin [cytosol] | several | - | SLCO1A2 or SLCO2B1 | - Closed in the default model.
MAR12819: efflux of pitavastatin from enterocytes into portal blood | pitavastatin [cytosol] -> pitavastatin [extracellular] | several | - | - | 17721009, 17657716, 17086094 Closed in the default model.
MAR13021: PTVSTitr | pitavastatin [cytosol] -> pitavastatin [endoplasmic reticulum] | several | - | - | - Closed in the default model.
MAR12812: glucuronidation of pitavastatin in hepatocytes | 2 UDP-glucuronate + pitavastatin -> 2 UDP + pitavastatin-glucuronide | endoplasmic reticulum | 2.4.1.17 | UGT1A6 or UGT2B7 or UGT1A1 or UGT1A3 or UGT1A4 | 12519692, 15801541, 11950779 Closed in the default model.
MAR12813: spontaneous conversion of glucuronide to lactone form of pitavastatin in hepatocytes | pitavastatin-glucuronide -> 2 glucuronate + pitavastatin-lactone | endoplasmic reticulum | - | - | 12519692, 15801541, 11950779 Closed in the default model.
MAR12818: hydrolysis of latone to free acid form of pitavastatin in hepatocytes | 2 H2O + pitavastatin-lactone -> 2 H+ + pitavastatin | endoplasmic reticulum | 3.1.1.2 | PON3 | 12519692, 15801541, 11950779 Closed in the default model.
MAR12815: oxidation of pitavastatin to pitavastatin-M13 in hepatocytes | H+ + NADPH + 2 O2 + pitavastatin -> H2O2 + NADP+ + pitavastatin-M13 | endoplasmic reticulum | 1.14.13.-, 1.14.14.1 | CYP2C9 or CYP2C8 | 12519692, 10077432 Closed in the default model.
MAR12975: PTVSTM13itr | pitavastatin-M13 [endoplasmic reticulum] -> pitavastatin-M13 [cytosol] | several | - | - | - Closed in the default model.
MAR12976: PTVSTM13te | pitavastatin-M13 [cytosol] -> pitavastatin-M13 [extracellular] | several | - | - | - Closed in the default model.
MAR12817: oxidation of pitavastatin to pitavastatin-M3 in hepatocytes | O2 + pitavastatin -> 2 H2O + pitavastatin-M3 | endoplasmic reticulum | 1.14.13.- | CYP3A4 | 12519692, 10077432 Closed in the default model.
MAR12974: PTVSTLACitr | pitavastatin-lactone [endoplasmic reticulum] -> pitavastatin-lactone [cytosol] | several | - | - | - Closed in the default model.
MAR12814: exit of pravastatin-lactone into hepatic vein | pitavastatin-lactone [cytosol] -> pitavastatin-lactone [extracellular] | several | - | - | 12519692, 22356292 Closed in the default model.
MAR12838: efflux of simvastatin dihydroxy acid form into bile | ATP [cytosol] + H2O [cytosol] + simvastatin dihydroxy acid form [cytosol] -> ADP [cytosol] + H+ [cytosol] + Pi [cytosol] + simvastatin dihydroxy acid form [extracellular] | several | - | ABCB1 | - Closed in the default model.
MAR12839: beta-glucuronidation of simvastatin-acyl-glucuronide to simvastatin dihydroxy acid form | H2O + simvastatin-acyl-glucuronide -> glucuronate + H+ + simvastatin dihydroxy acid form | endoplasmic reticulum | 3.2.1.31 | GUSB | 11950779
MAR12843: glucuronidation of the open acid form of simvastatin | UDP-glucuronate + simvastatin dihydroxy acid form -> UDP + simvastatin-acyl-glucuronide | endoplasmic reticulum | 2.4.1.17 | UGT1A1 or UGT1A3 | 11950779
MAR12842: spontaneous conversion of glucuronide to lactone form of simvastatin | simvastatin-acyl-glucuronide -> glucuronate + simvastatin lactone form | endoplasmic reticulum | - | - | 11950779 Closed in the default model.
MAR12840: efflux of simvastatin dihydroxy acid form into hepatic vein | simvastatin dihydroxy acid form [cytosol] -> simvastatin dihydroxy acid form [extracellular] | several | - | - | 1971563 Closed in the default model.
MAR12841: efflux of simvastatin by P-gp from the enterocytes into lumen | ATP [cytosol] + H2O [cytosol] + simvastatin lactone form [cytosol] -> ADP [cytosol] + H+ [cytosol] + Pi [cytosol] + simvastatin lactone form [extracellular] | several | 3.6.3.44 | ABCB1 | 15616150 Closed in the default model.
MAR12846: uptake of simvastatin by enterocytes | simvastatin lactone form [extracellular] -> simvastatin lactone form [cytosol] | several | - | - | 16714062 Closed in the default model.
MAR12844: conversion of simvastatin pro-drug to active form | H2O + simvastatin lactone form -> H+ + simvastatin dihydroxy acid form | cytosol | 3.1.1.2 | PON3 | 1976071, 9321523, 1971563, 11950779 Closed in the default model.
MAR12845: conversion of open acid form to lactone form of simvastatin | ATP + simvastatin dihydroxy acid form -> AMP + PPi + simvastatin lactone form | cytosol | - | - | 11950779 Closed in the default model.
MAR13012: SMVitr | simvastatin lactone form [cytosol] -> simvastatin lactone form [endoplasmic reticulum] | several | - | - | - Closed in the default model.
MAR13020: SMVACIDitr | simvastatin dihydroxy acid form [cytosol] -> simvastatin dihydroxy acid form [endoplasmic reticulum] | several | - | - | - Closed in the default model.
MAR12847: uptake of simvastatin by hepatocytes | HCO3- [cytosol] + simvastatin lactone form [extracellular] -> HCO3- [extracellular] + simvastatin lactone form [cytosol] | several | - | SLCO1B1 | 21245207, 19785645, 21942630 Closed in the default model.
MAR12851: uptake of tacrolimus by enterocytes | Tacrolimus [extracellular] -> Tacrolimus [cytosol] | several | - | - | 12676880 Closed in the default model.
MAR12852: efflux of tacrolimus into intestinal lumen by P-gp | ATP [cytosol] + H2O [cytosol] + Tacrolimus [cytosol] -> ADP [cytosol] + H+ [cytosol] + Pi [cytosol] + Tacrolimus [extracellular] | several | - | ABCB1 | - Closed in the default model.
MAR12982: TACRitr | Tacrolimus [cytosol] -> Tacrolimus [endoplasmic reticulum] | several | - | - | - Closed in the default model.